A KEGG organism pathway
Organism: Vibrio sp. B1Z05 (Prokaryotes > Bacteria > other Gammaproteobacteria > Vibrio)
Derived from the reference map by orthology, which does not show that the pathway is active here.
Only part of this genome's gene assignments is listed here.

[Reactions]
Selenate => Adenylyl selenate. ATP + Selenate <=> Diphosphate + Adenylyl selenate (R04929, EC 2.7.7.4). Catalysed by sulfate adenylyltransferase subunit 2: cysD (QV280_16305).
Selenite => Hydrogen selenide. Hydrogen selenide + 3 NADP+ + 3 H2O <=> Selenite + 3 NADPH + 5 H+ (R03596, EC 1.8.1.9). Catalysed by thioredoxin reductase (NADPH): trxB (QV280_07025).
Methylselenic acid => Methaneselenol. 2 NADPH + 2 H+ + Methylselenic acid <=> 2 NADP+ + 2 H2O + Methaneselenol (R09372, EC 1.8.1.9). Catalysed by thioredoxin reductase (NADPH): trxB.

This pathway is Selenocompound metabolism - Vibrio sp. B1Z05.
KEGG pathway viq00450
Class: Metabolism > Metabolism of other amino acids
